AGORA2 Staphylococcus epidermidis 12142587: Tetrahydrobiopterin metabolism
Organism: Staphylococcus epidermidis 12142587
3 reactions and 3 genes.

1. 6, 7-Dihydropteridine Reductase (DHPR), EC 1.5.1.34
   6,7-dihydrobiopterin + proton + Nicotinamide adenine dinucleotide - reduced -> Nicotinamide adenine dinucleotide + 5,6,7,8-tetrahydrobiopterin  (cytosol)
   Genes: C775_RS0111015 or C775_RS0103925
   MetaNetX MNXR97436

2. GTP Cyclohydrolase I (GTPCI), EC 3.5.4.16
   GTP + Water -> 7,8-dihydroneopterin 3-triphosphate(4-) + Formate + proton  (cytosol)
   Genes: 1235440.3.2333_2.peg
   Rhea 17476; KEGG R00424; MetaNetX MNXR100453

3. NADPH:6, 7-Dihydropteridine Oxidoreductase Ec:1.5.1.34 (r0398)
   6,7-dihydrobiopterin + proton + Nicotinamide adenine dinucleotide phosphate - reduced -> Nicotinamide adenine dinucleotide phosphate + 5,6,7,8-tetrahydrobiopterin  (cytosol)
   Genes: C775_RS0103925 or C775_RS0111015
   MetaNetX MNXR105334

Genes: C775_RS0111015, C775_RS0103925, 1235440.3.2333_2.peg